Pathway: Ribosome biogenesis in eukaryotes - Rhodococcus sp. W8901
KEGG pathway rhwq03008
Organism: Rhodococcus sp. W8901 (Prokaryotes > Bacteria > Actinomycetota > Rhodococcus)
Derived from the reference map by orthology, which does not show that the pathway is active here.
Only part of this genome's gene assignments is listed here.
Class: Genetic Information Processing > Translation

[Genes]
orn (HUN07_17755): oligoribonuclease [K13288; EC 3.1.-.-]
